iZM4_478 (cnapy-org/CNApy-projects): Reactions with no subsystem
Organism: Zymomonas mobilis subsp. mobilis ZM4 = ATCC 31821
53 reactions and 67 genes.

1. 2-dehydro-D-gluconate reductase, EC 1.1.99.3
   D-Gluconate + NAD+ → 2-Dehydro-D-gluconate + H+ + NADH  (cytoplasm)
   Genes: ZMO0788 or ZMO1284

2. L-aspartate oxidase
   L-Aspartate + Ubiquinone-10 → H+ + Iminoaspartate + Ubiquinol-10  (cytoplasm)
   Genes: ZMO0144

3. Carbohydrate reaction
   2.639 GDP-D-mannose + 2.911 UDPglucose → Carbohydrates (Z. mobilis) + 2.639 GDP + 2.911 UDP  (cytoplasm)

4. Biomass reaction
   0.0549 Carbohydrates (Z. mobilis) + 0.0297 DNA (Z. mobilis) + 0.0769 Lipids (Z. mobilis) + 0.0275 Peptidoglycan (Z. mobilis) + 0.527 Protein (Z. mobilis) + 0.242 RNA (Z. mobilis) + 0.0428 Small Molecules (Z. mobilis) + 75.3685 ATP + 75.3685 H2O → 75.3685 ADP + 75.3685 H+ + 75.3685 Phosphate  (cytoplasm)

5. dihydoorotic acid dehydrogenase (quinone10), EC 1.3.5.2
   (S)-Dihydroorotate + Ubiquinone-10 → Orotate + Ubiquinol-10  (cytoplasm)
   Genes: ZMO0120

6. beta-fructofuranosidase, EC 3.2.1.26
   H2O + Sucrose → D-Fructose + D-Glucose  (extracellular)
   Genes: ZMO0375

7. beta-fructofuranosyl transferase, EC 2.4.1.10
   H2O + Sucrose → D-Glucose + Levan  (extracellular)
   Genes: ZMO0374

8. glycerol-3-phosphate acyltransferase, EC 2.3.1.15
   Glycerol 3-phosphate + 0.02 cis-hexadec-9-enoyl-[acyl-carrier protein] (n-C16:1) + 0.1 Myristoyl-ACP (n-C14:0ACP) + 0.78 cis-octadec-11-enoyl-[acyl-carrier protein] (n-C18:1) + 0.1 Palmitoyl-ACP (n-C16:0ACP) → 1aglyc3p + acyl carrier protein  (cytoplasm)
   Genes: ZMO1900 or ZMO1195

9. 1-acylglycerol 3-phosphate O-acyltransferase, EC 2.3.1.51
   1aglyc3p + 0.02 cis-hexadec-9-enoyl-[acyl-carrier protein] (n-C16:1) + 0.1 Myristoyl-ACP (n-C14:0ACP) + 0.78 cis-octadec-11-enoyl-[acyl-carrier protein] (n-C18:1) + 0.1 Palmitoyl-ACP (n-C16:0ACP) → acyl carrier protein + Phosphatidic acid (Z. mobilis)  (cytoplasm)
   Genes: ZMO0419

10. CDP-diacylglycerol synthetase, EC 2.7.7.41
   CTP + H+ + Phosphatidic acid (Z. mobilis) → CDPdiacylglycerol + Diphosphate  (cytoplasm)
   Genes: ZMO1151

11. Phosphatidylglycerol synthase, EC 2.7.8.5
   CDPdiacylglycerol + Glycerol 3-phosphate → CMP + H+ + Phosphatidylglycerophosphate (Z. mobilis)  (cytoplasm)
   Genes: ZMO0096

12. phosphatidylglycerophosphate phosphohydrolase, EC 3.1.3.27
   H2O + Phosphatidylglycerophosphate (Z. mobilis) → Phosphatidylglycerol (Z. mobilis) + Phosphate  (cytoplasm)

13. cardiolipin synthase
   2 Phosphatidylglycerol (Z. mobilis) → Cardiolipin (Z. mobilis) + Glycerol  (cytoplasm)
   Genes: ZMO0314

14. Phospholipids reaction
   0.053 Cardiolipin (Z. mobilis) + 0.777 Phosphatidylethanolamine (Z. mobilis) + 0.377 Phosphatidylglycerol (Z. mobilis) + 0.092 Phosphatidylserine (Z. mobilis) → Phospholipids (Z. mobilis)  (cytoplasm)

15. Lipid reaction
   0.329 Hopanoids (Z. mobilis) + 0.624 Phospholipids (Z. mobilis) + 0.0471 Triacylglycerols (Z. mobilis) → Lipids (Z. mobilis)  (cytoplasm)

16. Phosphatidylserine syntase, EC 2.7.8.8
   CDPdiacylglycerol + L-Serine → CMP + H+ + Phosphatidylserine (Z. mobilis)  (cytoplasm)
   Genes: ZMO1159

17. Phosphatidylserine decarboxylase, EC 4.1.1.65
   H+ + Phosphatidylserine (Z. mobilis) → CO2 + Phosphatidylethanolamine (Z. mobilis)  (cytoplasm)
   Genes: ZMO1160

18. glucose 6-phosphate dehydrogenase (NAD), EC 1.1.1.363
   D-Glucose 6-phosphate + NAD+ ⇌ 6-phospho-D-glucono-1,5-lactone + H+ + NADH  (cytoplasm)
   Genes: ZMO0367

19. D-glucose:D-fructose oxidoreductase (NADP), EC 1.1.99.28
   D-Fructose + D-Glucose → D-Glucono-1,5-lactone + D-Sorbitol  (periplasm)
   Genes: ZMO0689

20. D-glucono-1,5-lactone lactonohydrolase, EC 3.1.1.17
   D-Glucono-1,5-lactone + H2O → D-Gluconate + H+  (periplasm)
   Genes: ZMO1649

21. glutaredoxin reductase, EC 1.8.4.2
   glutaredoxin (oxidized) + 2 Reduced glutathione → glutaredoxin (reduced) + Oxidized glutathione  (cytoplasm)
   Genes: ZMO0573 or ZMO0753 or ZMO1873

22. hydroxybenzoate decaprenyltransferase, EC 2.5.1.39
   4-Hydroxybenzoate + all-trans-decaprenyl diphosphate → 3-decaprenyl-4-hydroxybenzoate + Diphosphate  (cytoplasm)
   Genes: ZMO1419

23. decaprenyl-hydroxybenzoate decarboxylase
   3-decaprenyl-4-hydroxybenzoate + H+ → 2-decaprenylphenol + CO2  (cytoplasm)

24. 2-decaprenylphenol hydroxylase
   2-decaprenylphenol + H+ + NADPH + O2 → 2-decaprenyl-6-hydroxyphenol + H2O + NADP+  (cytoplasm)
   Genes: ZMO1189

25. 2-decaprenyl-6-hydroxyphenol methylase
   2-decaprenyl-6-hydroxyphenol + S-Adenosyl-L-methionine → 2-decaprenyl-6-methoxyphenol + S-Adenosyl-L-homocysteine + H+  (cytoplasm)
   Genes: ZMO1654

26. 2-decaprenyl-6-methoxyphenol hydroxylase
   2-decaprenyl-6-methoxyphenol + H+ + NADPH + O2 → 2-decaprenyl-6-methoxy-1,4-benzoquinol + H2O + NADP+  (cytoplasm)
   Genes: ZMO1703

27. 2-decaprenyl-6-methoxy-benzoquinol methylase, EC 2.1.1.201
   2-decaprenyl-6-methoxy-1,4-benzoquinol + S-Adenosyl-L-methionine → 2-decaprenyl-3-methyl-6-methoxy- 1,4-benzoquinol + S-Adenosyl-L-homocysteine + H+  (cytoplasm)
   Genes: ZMO1188

28. 2-decaprenyl-3-methyl-6-methoxy-1,4-benzoquinol hydroxylase
   2-decaprenyl-3-methyl-6-methoxy- 1,4-benzoquinol + H+ + NADPH + O2 → 2-decaprenyl-3-methyl-5-hydroxy-6-methoxy-1,4-benzoquinol + H2O + NADP+  (cytoplasm)
   Genes: ZMO1703 or ZMO1669

29. 3-demethylubiquinone-10 3-methyltransferase
   2-decaprenyl-3-methyl-5-hydroxy-6-methoxy-1,4-benzoquinol + S-Adenosyl-L-methionine → S-Adenosyl-L-homocysteine + H+ + Ubiquinol-10  (cytoplasm)
   Genes: ZMO1654

30. 2-decaprenyl-3-methyl-6-methoxy-1,4-benzoquinol hydroxylase (anaerobic)
   2-decaprenyl-3-methyl-6-methoxy- 1,4-benzoquinol + 2 ATP + 3 H2O + NAD+ → 2-decaprenyl-3-methyl-5-hydroxy-6-methoxy-1,4-benzoquinol + 2 ADP + 3 H+ + NADH + 2 Phosphate  (cytoplasm)

31. 2-decaprenyl-6-methoxyphenol hydroxylase (anaerobic)
   2-decaprenyl-6-methoxyphenol + 2 ATP + 3 H2O + NAD+ → 2-decaprenyl-6-methoxy-1,4-benzoquinol + 2 ADP + 3 H+ + NADH + 2 Phosphate  (cytoplasm)

32. 2-decaprenylphenol hydroxylase (anaerobic)
   2-decaprenylphenol + 2 ATP + 3 H2O + NAD+ → 2-decaprenyl-6-hydroxyphenol + 2 ADP + 3 H+ + NADH + 2 Phosphate  (cytoplasm)

33. D-lactate dehydrogenase, EC 1.1.2.4
   D-Lactate + Ubiquinone-10 → Pyruvate + Ubiquinol-10  (cytoplasm)
   Genes: ZMO0256

34. Pyruvate decarboxylase acetoin forming
   Acetaldehyde + H+ + Pyruvate → (S)-acetoin + CO2  (cytoplasm)
   Genes: ZMO1360

35. NADH dehydrogenase (ubiquinone-10), EC 1.6.5.3
   H+ + NADH + Ubiquinone-10 → NAD+ + Ubiquinol-10  (cytoplasm)
   Genes: ZMO1113

36. Peptidoglycan reaction
   Undecaprenyl-diphospho-N-acetylmuramoyl-(N-acetylglucosamine)-L-ala-D-glu-meso-2,6-diaminopimeloyl-D-ala-D-ala → Peptidoglycan (Z. mobilis) + H+ + Undecaprenyl diphosphate  (cytoplasm)
   Genes: ZMO0197 and ZMO0359 and ZMO0719 and ZMO0825 and ZMO1089 and ZMO1639

37. Small molecules reaction
   0.0151 10-Formyltetrahydrofolate + 0.00176 [2Fe-2S] iron-sulfur cluster + 0.0176 [4Fe-4S] iron-sulfur cluster + 0.0151 5-Methyltetrahydrofolate + 0.0151 S-Adenosyl-L-methionine + 0.000135 Biotin + 0.334 Calcium + 0.334 Chloride + 0.0389 CoA + 0.0151 FAD + 0.431 Fe2+ + 12.53 potassium + 0.557 magnesium + 0.0151 5,10-Methylenetetrahydrofolate + 0.000446 Molybdate + 0.124 NAD+ + 0.0301 NADP+ + 0.835 Ammonium + 2.245 Putrescine + 0.0151 Pyridoxal 5'-phosphate + 0.0151 Riboflavin + 0.278 Sulfate + 0.0151 5,6,7,8-Tetrahydrofolate + 0.0151 Thiamine diphosphate + 0.00373 Undecaprenyl diphosphate → Small Molecules (Z. mobilis)  (cytoplasm)

38. Squalene-hopene cyclase, EC 5.4.99.17
   Squalene ⇌ Diploptene  (cytoplasm)
   Genes: ZMO0872 or ZMO1548

39. Hopanoids reaction
   0.07 Diplopterol + 0.024 Diploptene + 0.469 Tetrahydroxybacteriohopane + 0.43 Tetrahydroxybacteriohopane cyclitol ether + 0.564 Tetrahydroxybacteriohopane-glucosamine → Hopanoids (Z. mobilis)  (cytoplasm)

40. Adenosylhopane Synthase (hpnH)
   S-Adenosyl-L-methionine + 2 Flavodoxin reduced + H+ + Diploptene → Adenosylhopane + 2 flavodoxin semi oxidized + L-Methionine  (cytoplasm)
   Genes: ZMO0874

41. Ribosylhopane Synthase (hpnG)
   Adenosylhopane + H2O → Adenine + Ribosylhopane  (cytoplasm)
   Genes: ZMO0873

42. Bacteriohopanetetrol Synthase
   H+ + NADPH + Ribosylhopane → NADP+ + Tetrahydroxybacteriohopane  (cytoplasm)

43. 0
   Tetrahydroxybacteriohopane + UDP-N-acetyl-D-glucosamine → H+ + Bacteriohopanetetrol-acetylglucosamine + UDP  (cytoplasm)
   Genes: ZMO0972

44. HPN5
   H2O + Bacteriohopanetetrol-acetylglucosamine → Acetate + H+ + Tetrahydroxybacteriohopane-glucosamine  (cytoplasm)
   Genes: ZMO0974

45. HPN6
   Tetrahydroxybacteriohopane-glucosamine ⇌ Tetrahydroxybacteriohopane cyclitol ether  (cytoplasm)
   Genes: ZMO0973

46. Protein reaction
   0.954 L-Alanine + 0.475 L-Arginine + 0.319 L-Asparagine + 0.487 L-Aspartate + 7.997 ATP + 0.0708 L-Cysteine + 0.327 L-Glutamine + 0.486 L-Glutamate + 0.745 Glycine + 15.997 GTP + 15.994 H2O + 0.18 L-Histidine + 0.478 L-Isoleucine + 0.511 L-Leucine + 0.181 L-Methionine + 0.279 L-Phenylalanine + 0.39 L-Proline + 0.446 L-Serine + 0.436 L-Threonine + 0.107 L-Tryptophan + 0.191 L-Tyrosine + 0.934 L-Valine + 0.51 L-Lysine → Protein (Z. mobilis) + 7.997 AMP + 15.994 GDP + 15.994 H+ + 15.994 Phosphate + 7.997 Diphosphate  (cytoplasm)
   Genes: ZMO0890 and ZMO1508 and ZMO0900 and ZMO0186 and ZMO0323 and ZMO0460 and ZMO0715 and ZMO0765 and ZMO0843 and ZMO0845 and ZMO0986 and ZMO1092 and ZMO1435 and ZMO1444 and ZMO1446 and ZMO1513 and ZMO1514 and ZMO1640 and ZMO1643 and ZMO1878 and ZMO1964

47. Squalene-hopanol cyclase, EC 4.2.1.129
   H2O + Squalene ⇌ Diplopterol  (cytoplasm)
   Genes: ZMO0872 or ZMO1548

48. D-sorbitol dehydrogenase, EC 1.1.99.21
   NAD+ + D-sorbitol → H+ + NADH + L-sorbose  (cytoplasm)
   Genes: ZMO0788 or ZMO1284

49. TAGs reaction
   0.259 19 carbon cyclopropane-ACP + 0.408 Dodecanoyl-ACP (n-C12:0ACP) + 1.235 Glycerol 3-phosphate + 0.593 cis-hexadec-9-enoyl-[acyl-carrier protein] (n-C16:1) + 0.445 Myristoyl-ACP (n-C14:0ACP) + 0.111 Octadecanoyl-ACP (n-C18:0ACP) + 1.112 cis-octadec-11-enoyl-[acyl-carrier protein] (n-C18:1) + 0.556 Palmitoyl-ACP (n-C16:0ACP) + 0.222 cis-tetradec-7-enoyl-[acyl-carrier protein] (n-C14:1) → 3.706 acyl carrier protein + Triacylglycerols (Z. mobilis) + 1.235 Phosphate  (cytoplasm)

50. DNA reaction
   3.238 ATP + 0.869 dATP + 0.75 dCTP + 0.75 dGTP + 0.869 dTTP + 3.238 H2O → DNA (Z. mobilis) + 3.238 ADP + 3.238 H+ + 3.238 Phosphate + 3.238 Diphosphate  (cytoplasm)

51. RNA reaction
   0.668 ATP + 0.718 CTP + 0.929 GTP + 0.786 UTP → RNA (Z. mobilis) + 3.101 Diphosphate  (cytoplasm)

52. cytochrome c peroxidase, EC 1.11.1.5
   2 Ferrocytochrome c + Hydrogen peroxide + 2 H+ ⇌ 2 Ferricytochrome c + 2 H2O  (cytoplasm)
   Genes: ZMO1136

53. cytochrome c reductase, EC 1.10.2.2
   2 Ferricytochrome c + Ubiquinol-10 ⇌ 2 Ferrocytochrome c + 2 H+ + Ubiquinone-10  (cytoplasm)
   Genes: ZMO0956 and ZMO0957 and ZMO0958